One subsystem of AGORA 1.03 Eubacterium dolichum DSM 3991, a genome-scale metabolic model of Eubacterium dolichum DSM 3991: 14 reactions and 17 genes.

1. Deoxyribokinase, EC 2.7.1.15
   ATP + 2-deoxy-D-ribose → 2-deoxy-D-ribose 5-phosphate(2-) + ADP + H+  (cytosol)
   Genes: 428127.7.peg.638

2. 2-Deoxy-D-ribose-5-phosphate acetaldehyde-lyase
   2-deoxy-D-ribose 5-phosphate(2-) ⇌ acetaldehyde + Glyceraldehyde 3-phosphate  (cytosol)
   Genes: 428127.7.peg.2055

3. 2-dehydro-3-deoxy-D-gluconate-6-phosphate
   2-Dehydro-3-deoxy-D-gluconate 6-phosphate ⇌ Glyceraldehyde 3-phosphate + pyruvate  (cytosol)
   Genes: 428127.7.peg.691

4. Transaldolase, EC 2.2.1.2
   Glyceraldehyde 3-phosphate + Sedoheptulose 7-phosphate ⇌ D-Erythrose 4-phosphate + D-Fructose 6-phosphate  (cytosol)
   Genes: 428127.7.peg.609 or 428127.7.peg.687

5. Sedoheptulose 1,7-bisphosphate D-glyceraldehyde-3-phosphate-lyase, EC 4.1.2, 4.1.2.13
   Sedoheptulose 1,7-bisphosphate ⇌ Dihydroxyacetone phosphate + D-Erythrose 4-phosphate  (cytosol)
   Genes: 428127.7.peg.586 or 428127.7.peg.646 or 428127.7.peg.654

6. Transketolase, EC 2.2.1.1
   D-Erythrose 4-phosphate + D-xylulose 5-phosphate(2-) ⇌ D-Fructose 6-phosphate + Glyceraldehyde 3-phosphate  (cytosol)
   Genes: 428127.7.peg.260 and 428127.7.peg.261

7. Transketolase, EC 2.2.1.1
   alpha-D-Ribose 5-phosphate + D-xylulose 5-phosphate(2-) ⇌ Glyceraldehyde 3-phosphate + Sedoheptulose 7-phosphate  (cytosol)
   Genes: 428127.7.peg.260 and 428127.7.peg.261

8. ATPSedoheptulose 7-phosphate 1-phosphotransferase, EC 2.7.1, 2.7.1.11
   ATP + Sedoheptulose 7-phosphate → ADP + H+ + Sedoheptulose 1,7-bisphosphate  (cytosol)
   Genes: 428127.7.peg.325

9. 2-Deoxy-D-Ribose 1-Phosphate 1, 5-Phosphomutase Ec:5.4.2.7
   2-Deoxy-D-ribose 1-phosphate ⇌ 2-deoxy-D-ribose 5-phosphate(2-)  (cytosol)
   Genes: 428127.7.peg.1605

10. Phosphopentomutase, EC 5.4.2, 5.4.2.2, 5.4.2.7
   alpha-D-Ribose 1-phosphate ⇌ alpha-D-Ribose 5-phosphate  (cytosol)
   Genes: 428127.7.peg.1605

11. Phosphoribosylpyrophosphate Synthetase, EC 2.7.6.1
   ATP + alpha-D-Ribose 5-phosphate ⇌ AMP + H+ + 5-Phospho-alpha-D-ribose 1-diphosphate  (cytosol)
   Genes: 428127.7.peg.881

12. Ribose-5-Phosphate Isomerase, EC 5.3.1.6
   alpha-D-Ribose 5-phosphate ⇌ D-ribulose 5-phosphate(2-)  (cytosol)
   Genes: 428127.7.peg.888

13. Ribulose 5-Phosphate 3-Epimerase, EC 5.1.3.1
   D-ribulose 5-phosphate(2-) ⇌ D-xylulose 5-phosphate(2-)  (cytosol)
   Genes: 428127.7.peg.1271 or 428127.7.peg.604 or 428127.7.peg.661

14. Ribokinase, EC 2.7.1.15
   ATP + D-ribose → ADP + H+ + alpha-D-Ribose 5-phosphate  (cytosol)
   Genes: 428127.7.peg.638

Genes: 428127.7.peg.638, 428127.7.peg.2055, 428127.7.peg.691, 428127.7.peg.586, 428127.7.peg.646, 428127.7.peg.654, 428127.7.peg.325, 428127.7.peg.1605, 428127.7.peg.881, 428127.7.peg.1271, 428127.7.peg.604, 428127.7.peg.661, 428127.7.peg.888, 428127.7.peg.609, 428127.7.peg.687, 428127.7.peg.260, 428127.7.peg.261

Subsystem: Pentose phosphate pathway